Glyoxylate and dicarboxylate metabolism in Bacteroides coprophilus DSM 18228
Subsystem of AGORA 1.03 Bacteroides coprophilus DSM 18228, a genome-scale metabolic model of Bacteroides coprophilus DSM 18228. It holds 6 reactions and 4 genes.

1. Glycolaldehyde Dehydrogenase, EC 1.2.1.21
   glycolaldehyde + H2O + NAD+ -> glycolate + 2 H+ + NADH  (cytosol)

2. Glycolate dehydrogenase (NAD)
   glycolate + NAD+ <-> glyoxylate + H+ + NADH  (cytosol)

3. glyoxalate carboligase, EC 4.1.1.47
   2 glyoxylate + H+ -> 2-Hydroxy-3-oxopropanoate + CO2  (cytosol)

4. tartronate semialdehyde reductase, EC 1.1.1, 1.1.1.60
   2-Hydroxy-3-oxopropanoate + H+ + NADH <-> D-glycerate + NAD+  (cytosol)

5. lacaldehyde reductase (S-propane-1,2-diol forming), EC 1.1.1.77
   H+ + (S)-lactaldehyde + NADH <-> (S)-propane-1,2-diol + NAD+  (cytosol)
   Genes: 547042.5.peg.3060

6. Phosphoglycolate Phosphatase, EC 3.1.3.18
   2-phosphonatoglycolate(3-) + H2O -> glycolate + phosphate  (cytosol)
   Genes: 547042.5.peg.2350 or 547042.5.peg.2960 or 547042.5.peg.679

Genes: 547042.5.peg.3060, 547042.5.peg.2350, 547042.5.peg.2960, 547042.5.peg.679